One subsystem of iCyp752 (Fxe/biomodels), a genome-scale metabolic model of an organism or community that the file does not name: 8 reactions and 7 genes.
The model file names no subsystems; reactions are grouped by the subsystem or pathway that their identifiers have in BiGG, VMH, KEGG or MetaCyc, so a group may be only a fragment of its pathway.

1. 5,10-methylenetetrahydrofolate:NADP+ oxidoreductase, EC 1.5.1.5
   NADP + 5-10-Methylenetetrahydrofolate <=> NADPH + 5-10-Methenyltetrahydrofolate  (cytosol)
   Genes: PCC8801_1592

2. 5,10-Methenyltetrahydrofolate 5-hydrolase(decyclizing), EC 3.5.4.9
   H2O + 5-10-Methenyltetrahydrofolate <=> H+ + 10-Formyltetrahydrofolate  (cytosol)
   Genes: PCC8801_1592

3. 10-Formyltetrahydrofolate:L-methionyl-tRNA N-formyltransferase, EC 2.1.2.9
   L-Methionyl-tRNA + 10-Formyltetrahydrofolate => H+ + Tetrahydrofolate + N-Formylmethionyl-tRNA  (cytosol)
   Genes: PCC8801_1548

4. 5,6,7,8-Tetrahydrofolate:NADP+ oxidoreductase, EC 1.5.1.3
   NADP + Tetrahydrofolate <=> H+ + NADPH + Dihydrofolate  (cytosol)
   Genes: PCC8801_0544

5. S-Aminomethyldihydrolipoylprotein:(6S)-tetrahydrofolate, EC 2.1.2.10
   H2O + 5-10-Methenyltetrahydrofolate => H+ + 5-Formyltetrahydrofolate  (cytosol)
   Genes: PCC8801_0063 or PCC8801_3824

6. 5-Formyltetrahydrofolate cyclo-ligase (ADP-forming), EC 6.3.3.2
   ATP + 5-Formyltetrahydrofolate => ADP + Phosphate + 5-10-Methenyltetrahydrofolate  (cytosol)
   Genes: PCC8801_3715

7. 5-methyltetrahydrofolate:NADP+ oxidoreductase, EC 1.7.99.5
   2 H+ + NADPH + 5-10-Methylenetetrahydrofolate => NADP + 5-Methyltetrahydrofolate  (cytosol)
   Genes: PCC8801_2050

8. 5-methyltetrahydrofolate:NAD+ oxidoreductase, EC 1.5.1.20
   NADH + 2 H+ + 5-10-Methylenetetrahydrofolate => NAD + 5-Methyltetrahydrofolate  (cytosol)
   Genes: PCC8801_2050

Genes: PCC8801_1548, PCC8801_0544, PCC8801_1592, PCC8801_2050, PCC8801_0063, PCC8801_3824, PCC8801_3715

Subsystem: One carbon pool by folate